SRR9220250.asm1 (Gibbons-Lab/2021_microbiome_course_data): Cofactor and Prosthetic Group Metabolism
Organism: an organism or community that the file does not name
16 reactions and 15 genes.
The model file names no subsystems; reactions are grouped by the subsystem or pathway that their identifiers have in BiGG, VMH, KEGG or MetaCyc, so a group may be only a fragment of its pathway.

reaction | equation | compartment | EC | gene rule | PMID
4-(cytidine 5'-diphospho)-2-C-methyl-D-erythritol kinase | 4-(cytidine 5'-diphospho)-2-C-methyl-D-erythritol + ATP → 2-phospho-4-(cytidine 5'-diphospho)-2-C-methyl-D-erythritol + ADP + H+ | cytosol | - | k141_87_17 | -
Dephospho-CoA kinase | ATP + Dephospho-CoA → ADP + Coenzyme A + H+ | cytosol | - | k141_47_8 | -
ATP:GTP 3'-diphosphotransferase | ATP + GTP → AMP + Guanosine 3'-diphosphate 5'-triphosphate + H+ | cytosol | 2.7.6.5 | k141_22_40 or k141_22_6 | -
Hydroxymethylpyrimidine kinase (ATP) | 4-Amino-5-hydroxymethyl-2-methylpyrimidine + ATP → 4-Amino-2-methyl-5-phosphomethylpyrimidine + ADP + H+ | cytosol | - | k141_73_18 | -
Lipoate-ATP adenylate transferase | ATP + H+ + Lipoate → Lipoyl-AMP + Diphosphate | cytosol | - | k141_83_49 | -
NAD kinase | ATP + Nicotinamide adenine dinucleotide → ADP + Nicotinamide adenine dinucleotide phosphate + H+ | cytosol | - | k141_90_49 | -
Pyridoxal kinase | ATP + Pyridoxal → ADP + Pyridoxal 5'-phosphate + H+ | cytosol | - | k141_73_18 | -
Riboflavin kinase | ATP + Riboflavin C17H20N4O6 → ADP + FMN C17H19N4O9P + H+ | cytosol | - | k141_24_18 | -
FMN adenylyltransferase | ATP + FMN C17H19N4O9P + H+ → Flavin adenine dinucleotide oxidized + Diphosphate | cytosol | - | k141_24_18 | -
Staphyloferrin A Mediated Iron Acquisition | Fe2+ + Staphyloferrin A ⇌ Iron bound extracellular staphyloferrin A | extracellular space | - | k141_47_3 | -
Staphyloferrin B Mediated Iron Acquisition | Fe2+ + Staphyloferrin B ⇌ Iron bound extracellular staphyloferrin B | extracellular space | - | k141_47_3 | -
Hydrogen peroxide reductase (thioredoxin) | Hydrogen peroxide + Reduced thioredoxin → 2 H2O + Oxidized thioredoxin | cytosol | 1.11.1.15, 1.11.1.16 | k141_51_12 or k141_83_57 or k141_89_8 or (k141_83_57 and k141_89_8) | -
Thiazole phosphate synthesis | ATP + L-Cysteine + 1-deoxy-D-xylulose 5-phosphate + L-Tyrosine → 4-Hydroxy-benzyl alcohol + 4-Methyl-5-(2-phosphoethyl)-thiazole + L-Alanine + AMP + CO2 + H2O + Diphosphate + H+ | cytosol | - | k141_81_9 | -
Glycine-cleavage complex | GcvH N6-(lipoyl)lysine + Glycine + H+ → CO2 + S-Aminomethyldihydrolipoylprotein (gcvH) | cytosol | - | k141_83_53 | -
Glycine cleavage complex | S-Aminomethyldihydrolipoylprotein (gcvH) + 5,6,7,8-Tetrahydrofolate → Dihydrolipolprotein (gcvH) + 5,10-Methylenetetrahydrofolate + Ammonium | cytosol | - | k141_83_53 | -
Glycine-cleavage complex | Dihydrolipolprotein (gcvH) + Nicotinamide adenine dinucleotide ⇌ GcvH N6-(lipoyl)lysine + H+ + Nicotinamide adenine dinucleotide - reduced | cytosol | - | k141_83_53 and k141_90_81 | -